One subsystem of Lactobacillus reuteri strain 114g (Tjmoutinho/Lactobacillus), a genome-scale metabolic model of Limosilactobacillus reuteri: 3 reactions and 2 genes.
The model file names no subsystems; reactions are grouped by the subsystem or pathway that their identifiers have in BiGG, VMH, KEGG or MetaCyc, so a group may be only a fragment of its pathway.

1. (R,R)-Butane-2,3-diol:NAD+ oxidoreductase, EC 1.1.1.4
   NAD + BDOH ⇌ NADH + H+ + ACTN  (cytosol)
   Genes: 1598_._326_._peg_._1212

2. (R)-Acetoin racemase, EC 5.1.2.4
   ACTN ⇌ (S)-Acetoin  (cytosol)
   Genes: 1598_._326_._peg_._2024

3. Acetoin:NAD+ oxidoreductase, EC 1.1.1.-, 1.1.1.304, 1.1.1.5
   NAD + ACTN ⇌ NADH + H+ + DTYL  (cytosol)
   Genes: 1598_._326_._peg_._1212

Genes: 1598_._326_._peg_._1212, 1598_._326_._peg_._2024

Subsystem: Butanoate metabolism